Inositol phosphate metabolism in Methylocystis bryophila
Subsystem of mbry_add_from_modelseed_1 (xinlia/BuildGEM), a genome-scale metabolic model of Methylocystis bryophila. It holds 3 reactions.
The model file names no subsystems; reactions are grouped by the subsystem or pathway that their identifiers have in BiGG, VMH, KEGG or MetaCyc, so a group may be only a fragment of its pathway.

reaction | equation | compartment | EC | gene rule | PMID
1D-myo-Inositol 4-phosphate phosphohydrolase | Inositol 4-phosphate + H2O => Phosphate + L-Inositol | cytosol | 3.1.3.25 | - | -
1-Phosphatidyl-D-myo-inositol inositolphosphohydrolase | 1-Phosphatidyl-myo-inositol + H2O => Inositol 1-phosphate + 1,2-Diacyl-sn-glycerol + H+ | cytosol | 3.1.4.3, 4.6.1.13 | - | -
1D-myo-Inositol 1-phosphate phosphohydrolase | H2O + Inositol 1-phosphate => Phosphate + L-Inositol | cytosol | 3.1.3.25 | - | -